# Novobiocin biosynthesis - Nostoc sp. PCC 7120
KEGG pathway ana00401
Organism: Nostoc sp. PCC 7120 (Prokaryotes > Bacteria > Cyanobacteriota > Nostoc)
Derived from the reference map by orthology, which does not show that the pathway is active here.
Class: Metabolism > Biosynthesis of other secondary metabolites

## Reactions
* L-Tyrosine <=> 3-(4-Hydroxyphenyl)pyruvate. L-Tyrosine + 2-Oxoglutarate <=> 3-(4-Hydroxyphenyl)pyruvate + L-Glutamate (R00734, EC 2.6.1.1, 2.6.1.9). Catalysed by aspartate aminotransferase: alr4853; histidinol-phosphate aminotransferase: hisC (all4966), hisC (alr2092).
